Pathway: Peroxisome - Sphingobium sp. JS3065
KEGG pathway spjs04146
Organism: Sphingobium sp. JS3065 (Prokaryotes > Bacteria > Alphaproteobacteria > Sphingobium)
The steps and any description are KEGG's general ones. This genome's genes are matched to them by orthology.
Only part of this genome's gene assignments is listed here.
Class: Cellular Processes > Transport and catabolism

[Genes]
  nudC (NUH86_13320): NAD+ diphosphatase [K03426; EC 3.6.1.22]
  NUH86_10015: superoxide dismutase family protein [K04565; EC 1.15.1.1]
  NUH86_23280: superoxide dismutase family protein [K04565; EC 1.15.1.1]
